A KEGG organism pathway
Organism: Endozoicomonas sp. GU-1 (Prokaryotes > Bacteria > other Gammaproteobacteria > Endozoicomonas)
The steps and any description are KEGG's general ones. This genome's genes are matched to them by orthology.
Only part of this genome's gene assignments is listed here.

[Reaction sequence 1]
1. Chorismate => Anthranilate. Chorismate + Ammonia <=> Anthranilate + Pyruvate + H2O (R00985, EC 4.1.3.27). Catalysed by anthranilate synthase component I: trpE (O2T12_06030); anthranilate synthase component II: O2T12_06025. Alternatively: Chorismate + L-Glutamine <=> Anthranilate + Pyruvate + L-Glutamate (R00986, EC 4.1.3.27). Catalysed by anthranilate synthase component I: trpE; anthranilate synthase component II: O2T12_06025.
2. Anthranilate <=> N-(5-Phospho-D-ribosyl)anthranilate. N-(5-Phospho-D-ribosyl)anthranilate + Diphosphate <=> Anthranilate + 5-Phospho-alpha-D-ribose 1-diphosphate (R01073, EC 2.4.2.18). Catalysed by anthranilate phosphoribosyltransferase: trpD (O2T12_06020).
3. N-(5-Phospho-D-ribosyl)anthranilate <=> 1-(2-Carboxyphenylamino)-1-deoxy-D-ribulose 5-phosphate (R03509, EC 5.3.1.24). Catalysed by phosphoribosylanthranilate isomerase: O2T12_14950.
4. 1-(2-Carboxyphenylamino)-1-deoxy-D-ribulose 5-phosphate <=> Indoleglycerol phosphate. 1-(2-Carboxyphenylamino)-1-deoxy-D-ribulose 5-phosphate <=> Indoleglycerol phosphate + CO2 + H2O (R03508, EC 4.1.1.48). Catalysed by indole-3-glycerol phosphate synthase: trpC (O2T12_06015).
5. Indoleglycerol phosphate <=> L-Tryptophan. L-Serine + Indoleglycerol phosphate <=> L-Tryptophan + D-Glyceraldehyde 3-phosphate + H2O (R02722, EC 4.2.1.20). Catalysed by tryptophan synthase beta chain: trpB (O2T12_14945).

[Reaction sequence 2]
1. Chorismate <=> Prephenate (R01715, EC 5.4.99.5). Catalysed by chorismate mutase: O2T12_00105; chorismate mutase / prephenate dehydratase: pheA (O2T12_11290).
2. Prephenate => Phenylpyruvate. Prephenate <=> Phenylpyruvate + H2O + CO2 (R01373, EC 4.2.1.51). Catalysed by chorismate mutase / prephenate dehydratase: pheA.
3. Phenylpyruvate <=> L-Phenylalanine. L-Phenylalanine + 2-Oxoglutarate <=> Phenylpyruvate + L-Glutamate (R00694, EC 2.6.1.1, 2.6.1.9). Catalysed by aspartate aminotransferase: O2T12_11365; histidinol-phosphate aminotransferase: O2T12_03065, hisC (O2T12_11310).

[Further reactions]
* Phosphoenolpyruvate + D-Erythrose 4-phosphate => 2-Dehydro-3-deoxy-D-arabino-heptonate 7-phosphate. Phosphoenolpyruvate + D-Erythrose 4-phosphate + H2O <=> 2-Dehydro-3-deoxy-D-arabino-heptonate 7-phosphate + Orthophosphate (R01826, EC 2.5.1.54). Catalysed by 3-deoxy-7-phosphoheptulonate synthase: O2T12_08905, O2T12_13995.
* 3-Dehydroquinate <=> 3-Dehydroshikimate. 3-Dehydroquinate <=> 3-Dehydroshikimate + H2O (R03084, EC 4.2.1.10). Catalysed by 3-dehydroquinate dehydratase II: aroQ (O2T12_07705).
* 3-Dehydroshikimate <=> Shikimate. Shikimate + NADP+ <=> 3-Dehydroshikimate + NADPH + H+ (R02413, EC 1.1.1.25). Catalysed by shikimate dehydrogenase: aroE (O2T12_00935).
* Shikimate => Shikimate 3-phosphate. ATP + Shikimate <=> ADP + Shikimate 3-phosphate (R02412, EC 2.7.1.71). Catalysed by shikimate kinase: aroK (O2T12_07615).
* 3-(4-Hydroxyphenyl)pyruvate <=> L-Tyrosine. L-Tyrosine + 2-Oxoglutarate <=> 3-(4-Hydroxyphenyl)pyruvate + L-Glutamate (R00734, EC 2.6.1.1, 2.6.1.9). Catalysed by aspartate aminotransferase: O2T12_11365; histidinol-phosphate aminotransferase: O2T12_03065, hisC.
* L-Arogenate => L-Phenylalanine. L-Arogenate <=> L-Phenylalanine + H2O + CO2 (R00691, EC 4.2.1.51). Catalysed by chorismate mutase / prephenate dehydratase: pheA.
* Indoleglycerol phosphate <=> Indole. Indoleglycerol phosphate <=> Indole + D-Glyceraldehyde 3-phosphate (R02340, EC 4.2.1.20). Catalysed by tryptophan synthase beta chain: trpB.
* Indole => L-Tryptophan. L-Serine + Indole <=> L-Tryptophan + H2O (R00674, EC 4.2.1.20). Catalysed by tryptophan synthase beta chain: trpB.
* L-Phenylalanine => L-Tyrosine. Tetrahydrobiopterin + L-Phenylalanine + Oxygen <=> Dihydrobiopterin + L-Tyrosine + H2O (R01795, EC 1.14.16.1). Catalysed by phenylalanine-4-hydroxylase: phhA (O2T12_14110).

The pathway described above: Phenylalanine, tyrosine and tryptophan biosynthesis - Endozoicomonas sp. GU-1
KEGG pathway eng00400
Class: Metabolism > Amino acid metabolism
